AGORA2 Streptococcus agalactiae GB00097: Alanine and aspartate metabolism
Organism: Streptococcus agalactiae GB00097
8 reactions and 8 genes.

1. Alanine Racemase (ALAR), EC 5.1.1.1
   L-alanine <=> D-alanine  (cytosol)
   Genes: 1154901.3.1371.peg

2. D-alanine--D-alanine ligase (EC 6.3.2.4) (ALAALA)
   2 D-alanine + ATP => ADP + D-Alanyl-D-alanine + H+ + phosphate  (cytosol)

3. N-Acetyl-L-Aspartate Amidohydrolase (NACASPAH), EC 3.5.1.15
   N-acetyl-L-aspartate(2-) + H2O => Acetate + L-aspartate  (cytosol)
   Genes: SAG0310_RS113560

4. argininosuccinate synthase, reversible (ARGSSr), EC 6.3.4.5
   L-aspartate + ATP + L-citrulline <=> AMP + N(omega)-(L-Arginino)succinate + H+ + Diphosphate  (cytosol)
   Genes: 1154901.3.28_23.peg

5. Argininosuccinate Lyase (ARGSL), EC 4.3.2.1
   N(omega)-(L-Arginino)succinate <=> L-arginine + Fumarate  (cytosol)
   Genes: 1154901.3.1514_25.peg or 1154901.3.27_26.peg

6. asparagine synthetase (ASNS2), EC 6.3.1.1
   L-aspartate + ATP + Ammonium => AMP + L-asparagine + H+ + Diphosphate  (cytosol)
   Genes: 1154901.3.1120.peg

7. L-Asparagine Amidohydrolase / Cyanoamino Acid Metabolism / Nitrogen Metabolism Ec:3.5.1.1 Ec:3.5.1.38 (r0127)
   L-asparagine + H2O => L-aspartate + Ammonium  (cytosol)
   Genes: 1154901.3.1376_15.peg

8. Aspartate Transaminase (ASPTA), EC 2.6.1.1
   2-Oxoglutarate + L-aspartate <=> L-glutamate + Oxaloacetate  (cytosol)
   Genes: 1154901.3.602.peg